Fatty acid degradation in Acetobacter pasteurianus IFO 3283-01-42C
Subsystem of Path2Models BMID000000141666, a genome-scale metabolic model of Acetobacter pasteurianus IFO 3283-01-42C. It holds 10 reactions and 38 genes.
The model assigns no subsystems; reactions are grouped by the KEGG pathway of their KEGG reaction, so a group may be only a fragment of its pathway. Arrows are two-way because the pipeline did not curate directions.

- H2O + crotonoyl-CoA(4-) <=> (S)-3-hydroxybutanoyl-CoA(4-) in the intracellular. (S)-3-Hydroxybutanoyl-CoA hydro-lyase (EC 4.2.1.-, 4.2.1.116, 4.2.1.17, 4.2.1.55), encoded by APA42C_22590.
- H2O + trans-hex-2-enoyl-CoA <=> (S)-3-hydroxyhexanoyl-CoA in the intracellular. (S)-Hydroxyhexanoyl-CoA hydro-lyase (EC 4.2.1.-, 4.2.1.17, 4.2.1.74), encoded by APA42C_22590.
- H2O + trans-oct-2-enoyl-CoA <=> (S)-3-hydroxyoctanoyl-CoA in the intracellular. (S)-Hydroxyoctanoyl-CoA hydro-lyase (EC 4.2.1.17, 4.2.1.74), encoded by APA42C_22590.
- H2O + trans-dec-2-enoyl-CoA <=> (S)-3-hydroxydecanoyl-CoA in the intracellular. (S)-Hydroxydecanoyl-CoA hydro-lyase (EC 4.2.1.17, 4.2.1.74), encoded by APA42C_22590.
- H2O + trans-dodec-2-enoyl-CoA(4-) <=> (S)-3-hydroxylauroyl-CoA in the intracellular. (S)-3-Hydroxydodecanoyl-CoA hydro-lyase (EC 4.2.1.17, 4.2.1.74), encoded by APA42C_22590.
- H2O + trans-tetradec-2-enoyl-CoA <=> (S)-3-hydroxytetradecanoyl-CoA in the intracellular. (S)-3-Hydroxytetradecanoyl-CoA hydro-lyase (EC 4.2.1.17, 4.2.1.74), encoded by APA42C_22590.
- H2O + (E)-hexadec-2-enoyl-CoA <=> (S)-3-hydroxypalmitoyl-CoA in the intracellular. (S)-3-Hydroxyhexadecanoyl-CoA hydro-lyase (EC 4.2.1.17, 4.2.1.74), encoded by APA42C_22590.
- diphosphate(3-) + AMP + palmitoyl-CoA <=> palmitate + CoA + ATP in the intracellular. Palmitate:CoA ligase (AMP-forming) (EC 6.2.1.12, 6.2.1.3), encoded by MetaCyc_GI0T_1606_MONOMER.
- H(+) + NADH(2-) + aldehyde <=> NAD(+) + a primary alcohol in the intracellular. primary_alcohol:NAD+ oxidoreductase (EC 1.1.1.1, 1.1.1.71), encoded by APA42C_00250 or APA42C_08590 or APA42C_12700 or MetaCyc_GI0T_2896_MONOMER or MetaCyc_GI0T_2743_MONOMER or MetaCyc_GI0T_25_MONOMER or MetaCyc_GI0T_86_MONOMER or MetaCyc_GI0T_87_MONOMER or MetaCyc_GI0T_325_MONOMER or MetaCyc_GI0T_465_MONOMER or MetaCyc_GI0T_707_MONOMER or MetaCyc_GI0T_859_MONOMER or MetaCyc_GI0T_1272_MONOMER or MetaCyc_GI0T_1392_MONOMER or MetaCyc_GI0T_1564_MONOMER or MetaCyc_GI0T_2214_MONOMER or MetaCyc_GI0T_2326_MONOMER or MetaCyc_GI0T_2488_MONOMER.
- H2O + aldehyde + NAD(+) <=> 2 H(+) + NADH(2-) + fatty acid anion in the intracellular. Aldehyde:NAD+ oxidoreductase (EC 1.2.1.3, 1.2.1.5), encoded by MetaCyc_GI0T_2899_MONOMER or MetaCyc_GI0T_2744_MONOMER or MetaCyc_GI0T_24_MONOMER or MetaCyc_GI0T_464_MONOMER or MetaCyc_GI0T_466_MONOMER or MetaCyc_GI0T_467_MONOMER or MetaCyc_GI0T_581_MONOMER or MetaCyc_GI0T_815_MONOMER or MetaCyc_GI0T_1028_MONOMER or MetaCyc_GI0T_1029_MONOMER or MetaCyc_GI0T_1030_MONOMER or MetaCyc_GI0T_1317_MONOMER or MetaCyc_GI0T_1394_MONOMER or MetaCyc_GI0T_2045_MONOMER or MetaCyc_GI0T_2056_MONOMER or MetaCyc_GI0T_2213_MONOMER or MetaCyc_GI0T_2244_MONOMER or MetaCyc_GI0T_2381_MONOMER.

Genes: APA42C_22590, APA42C_00250, APA42C_08590, APA42C_12700, MetaCyc_GI0T_2896_MONOMER, MetaCyc_GI0T_2743_MONOMER, MetaCyc_GI0T_25_MONOMER, MetaCyc_GI0T_86_MONOMER, MetaCyc_GI0T_87_MONOMER, MetaCyc_GI0T_325_MONOMER, MetaCyc_GI0T_465_MONOMER, MetaCyc_GI0T_707_MONOMER, MetaCyc_GI0T_859_MONOMER, MetaCyc_GI0T_1272_MONOMER, MetaCyc_GI0T_1392_MONOMER, MetaCyc_GI0T_1564_MONOMER, MetaCyc_GI0T_2214_MONOMER, MetaCyc_GI0T_2326_MONOMER, MetaCyc_GI0T_2488_MONOMER, MetaCyc_GI0T_2899_MONOMER, MetaCyc_GI0T_2744_MONOMER, MetaCyc_GI0T_24_MONOMER, MetaCyc_GI0T_464_MONOMER, MetaCyc_GI0T_466_MONOMER, MetaCyc_GI0T_467_MONOMER, MetaCyc_GI0T_581_MONOMER, MetaCyc_GI0T_815_MONOMER, MetaCyc_GI0T_1028_MONOMER, MetaCyc_GI0T_1029_MONOMER, MetaCyc_GI0T_1030_MONOMER, MetaCyc_GI0T_1317_MONOMER, MetaCyc_GI0T_1394_MONOMER, MetaCyc_GI0T_2045_MONOMER, MetaCyc_GI0T_2056_MONOMER, MetaCyc_GI0T_2213_MONOMER, MetaCyc_GI0T_2244_MONOMER, MetaCyc_GI0T_2381_MONOMER, MetaCyc_GI0T_1606_MONOMER